Clostridium sporogenes ATCC 15579 (maitevs/proyecto_redes): Glycine, serine, alanine, and threonine metabolism
Organism: Clostridium sporogenes ATCC 15579
6 reactions and 9 genes.
The model file names no subsystems; reactions are grouped by the subsystem or pathway that their identifiers have in BiGG, VMH, KEGG or MetaCyc, so a group may be only a fragment of its pathway.

reaction | equation | compartment | EC | gene rule | PMID
Aminopropanol dehydrogenase | Ammonioacetone + H+ + NADH → 1-Aminopropan-2-ol + NAD+ | cytosol | - | - | -
Homoserine dehydrogenase (NADH) | L-homoserine + NAD+ ⇌ L-Aspartate 4-semialdehyde + H+ + NADH | cytosol | - | 471871.7.1736.peg or 471871.7.1903.peg | -
3-Phospho-D-glycerateNAD+ 2-oxidoreductase | 3-Phospho-D-glycerate + NAD+ ⇌ 3-phosphonatooxypyruvate(3-) + H+ + NADH | cytosol | - | 6666666.58973.peg.3786 or 6666666.58973.peg.934 | -
Aspartate kinase, irreversible | L-aspartate + ATP-energy → 4-Phospho-L-aspartate + ADP | cytosol | - | 471871.7.1224.peg or 471871.7.1904.peg or 471871.7.233.peg | -
Glycine hydroxymethyltransferase | L-serine + 5,6,7,8-Tetrahydrofolate → Glycine + H2O + 5,10-Methylenetetrahydrofolate | cytosol | - | 471871.7.1042.peg | -
Threonine aldolase | L-threonine → Acetaldehyde + Glycine | cytosol | - | 471871.7.1339.peg | -

Genes: 471871.7.1736.peg, 471871.7.1903.peg, 6666666.58973.peg.3786, 6666666.58973.peg.934, 471871.7.1224.peg, 471871.7.1904.peg, 471871.7.233.peg, 471871.7.1042.peg, 471871.7.1339.peg